One subsystem of Path2Models BMID000000142104, a genome-scale metabolic model of Nonlabens dokdonensis (strain DSM 17205 / KCTC 12402 / DSW-6): 20 reactions and 23 genes.
The model assigns no subsystems; reactions are grouped by the KEGG pathway of their KEGG reaction, so a group may be only a fragment of its pathway. Arrows are two-way because the pipeline did not curate directions.

1. D-fructose-1,6-bisphosphate D-glyceraldehyde-3-phosphate-lyase (glycerone-phosphate-forming), EC 4.1.2.13
   D-fructofuranose 1,6-bisphosphate(4-) <=> D-glyceraldehyde 3-phosphate + glycerone phosphate  (intracellular)
   Genes: DDD_1846
   KEGG R01068, R01070

2. ATP:D-fructose-6-phosphate 1-phosphotransferase, EC 2.7.1.11
   H(+) + D-fructofuranose 1,6-bisphosphate(4-) + ADP <=> ATP + beta-D-fructofuranose 6-phosphate(2-)  (intracellular)
   Genes: DDD_3413 or DDD_1798
   KEGG R00756, R04779

3. D-Fructose-1,6-bisphosphate 1-phosphohydrolase, EC 3.1.3.11
   H2O + D-fructofuranose 1,6-bisphosphate(4-) <=> beta-D-fructofuranose 6-phosphate(2-) + phosphate  (intracellular)
   Genes: DDD_1798 or DDD_3413
   KEGG R00762, R04780

4. (S)-malate:NAD+ oxidoreductase, EC 1.1.1.299, 1.1.1.37, 1.1.1.38
   H(+) + NADH(2-) + oxaloacetate <=> NAD(+) + (S)-malate  (intracellular)
   Genes: DDD_0422
   KEGG R00342

5. 3-Phospho-D-glycerate:NAD+ 2-oxidoreductase, EC 1.1.1.95
   H(+) + NADH(2-) + 3-phospho-hydroxypyruvate <=> 3-phospho-D-glycerate + NAD(+)  (intracellular)
   Genes: DDD_1805 or DDD_3372
   KEGG R01513

6. 2-Phospho-D-glycerate 2,3-phosphomutase, EC 5.4.2.1, 5.4.2.4
   3-phospho-D-glycerate <=> 2-phospho-D-glycerate  (intracellular)
   Genes: DDD_2044
   KEGG R01518

7. 2-phospho-D-glycerate hydro-lyase (phosphoenolpyruvate-forming), EC 4.2.1.11
   H2O + phosphoenolpyruvate <=> 2-phospho-D-glycerate  (intracellular)
   Genes: DDD_0513
   KEGG R00658

8. methanol:NAD+ oxidoreductase, EC 1.1.1.244
   H(+) + NADH(2-) + formaldehyde <=> methanol + NAD(+)  (intracellular)
   Genes: DDD_3032
   KEGG R00605

9. Methanol:oxygen oxidereductase, EC 1.1.3.13
   hydrogen peroxide + formaldehyde <=> methanol + dioxygen  (intracellular)
   Genes: DDD_3032
   KEGG R00608

10. methanol:ferricytochrome-c oxidoreductase, EC 1.1.2.7
   2 H(+) + 2 ferrocytochrome c + formaldehyde <=> methanol + 2 ferricytochrome c  (intracellular)
   Genes: DDD_3032
   KEGG R01146

11. 3-Phosphoserine:2-oxoglutarate aminotransferase, EC 2.6.1.52
   2-oxoglutarate + O-phospho-L-serine <=> 3-phospho-hydroxypyruvate + L-glutamate  (intracellular)
   Genes: DDD_3370
   KEGG R04173

12. acetyl-CoA:phosphate acetyltransferase, EC 2.3.1.8
   CoA + acetyl phosphate(2-) <=> acetyl-CoA(4-) + phosphate  (intracellular)
   Genes: DDD_0136
   KEGG R00230

13. Acetate:CoA ligase (AMP-forming), EC 6.2.1.1
   diphosphate(3-) + AMP + acetyl-CoA(4-) <=> CoA + acetate + ATP  (intracellular)
   Genes: DDD_0481
   KEGG R00235

14. ATP:acetate phosphotransferase, EC 2.7.2.1, 2.7.2.15
   acetyl phosphate(2-) + ADP <=> acetate + ATP  (intracellular)
   Genes: DDD_0137
   KEGG R00315

15. pyruvate:ferredoxin 2-oxidoreductase (CoA-acetylating), EC 1.2.7.-, 1.2.7.1
   H(+) + CO(2) + reduced ferredoxin + acetyl-CoA(4-) <=> CoA + oxidized ferredoxin + pyruvate  (intracellular)
   Genes: DDD_1031 or DDD_2015 or DDD_2016 or DDD_2157 or DDD_3568
   KEGG R01196

16. ATP:pyruvate,water phosphotransferase, EC 2.7.9.2
   H2O + pyruvate + ATP <=> 2 H(+) + AMP + phosphoenolpyruvate + phosphate  (intracellular)
   Genes: DDD_1276
   KEGG R00199

17. phosphate:oxaloacetate carboxy-lyase (adding phosphate;phosphoenolpyruvate-forming), EC 4.1.1.31
   H(+) + oxaloacetate + phosphate <=> CO(2) + H2O + phosphoenolpyruvate  (intracellular)
   Genes: DDD_3148 or DDD_1064
   KEGG R00345

18. 5,10-Methylenetetrahydrofolate:glycine hydroxymethyltransferase, EC 2.1.2.1
   (6R)-5,10-methylenetetrahydrofolate + H2O + glycine <=> L-serine + (6S)-5,6,7,8-tetrahydrofolate  (intracellular)
   Genes: DDD_2333 or DDD_3461
   KEGG R00945

19. 5,10-methylenetetrahydromethanopterin:glycine hydroxymethyltransferase, EC 2.1.2.-, 2.1.2.1
   H2O + glycine + 5,10-methylenetetrahydromethanopterin(3-) <=> L-serine + 5,6,7,8-tetrahydromethanopterin(3-)  (intracellular)
   Genes: DDD_2333
   KEGG R09099

20. L-Serine:glyoxylate aminotransferase, EC 2.6.1.45
   L-serine + glyoxylate <=> glycine + 3-hydroxypyruvate  (intracellular)
   Genes: DDD_2333
   KEGG R00588

Subsystem: Methane metabolism